2702.269 (emmamglass/Gardnerella_Pangenome): Phenylalanine metabolism
Organism: Gardnerella vaginalis
6 reactions and 10 genes.
The model file names no subsystems; reactions are grouped by the subsystem or pathway that their identifiers have in BiGG, VMH, KEGG or MetaCyc, so a group may be only a fragment of its pathway.
Gene identifiers with a prefix, such as nop:Nos7524_1812, appear to be sequence matches in KEGG and can belong to other species.

1. Phenylpyruvate keto-enol-isomerase (rxn01004_c), EC 5.3.2.1
   Phenylpyruvate <=> enol-Phenylpyruvate  (cytosol)
   Genes: nop:Nos7524_1812

2. 2-phenylacetamide amidohydrolase (rxn32389_c), EC 3.5.1.4
   2-Phenylacetamide + H2O + H+ <=> NH3 + PACT  (cytosol)
   Genes: lagg:B0E33_10030 or vei:Veis_0353

3. Phenylacetate-Coa Ligase (rxn30045_c), EC 6.2.1.30
   PACT + ATP + CoA => Phenylacetyl-CoA + PPi + AMP + 2 H+  (cytosol)
   Genes: dalk:DSCA_28400 or dov:DSCO28_35770 or dwd:DSCW_47150

4. Acetaldehyde Dehydrogenase (Acetylating) (rxn32711_c), EC 1.2.1.10
   NAD + CoA + Acetaldehyde <=> NADH + Acetyl-CoA + H+  (cytosol)
   Genes: gvg:HMPREF0421_21285

5. Phenylalanine Transaminase (rxn38254_c), EC 2.6.1.1, 2.6.1.5, 2.6.1.57
   L-Glutamate + Phenylpyruvate <=> 2-Oxoglutarate + L-Phenylalanine  (cytosol)
   Genes: gvg:HMPREF0421_20325 or gvg:HMPREF0421_21299

6. N-Benzoylglycine amidohydrolase (rxn01037_c), EC 3.5.1.32
   Hippurate + H2O <=> Glycine + Benzoate  (cytosol)
   Genes: spe:Spro_3206